29466.62 (emmamglass/PATHGENN): Tyrosine metabolism
Organism: Veillonella parvula
3 reactions and 3 genes.
The model file names no subsystems; reactions are grouped by the subsystem or pathway that their identifiers have in BiGG, VMH, KEGG or MetaCyc, so a group may be only a fragment of its pathway.
Identifiers like rhb:NY08_4318 are KEGG genes, often of other species, which seem to stand in for this genome's matching genes.

1. 3-Fumarylpyruvate Fumarylhydrolase (rxn00801_c), EC 3.7.1.-, 3.7.1.20, 3.7.1.5
   3-Fumarylpyruvate + H2O => Pyruvate + H+ + Fumarate  (cytosol)
   Genes: rhb:NY08_4318

2. 3,4-Dihydroxyphenylglycolaldehyde Reductase (rxn38318_c), EC 1.1.1.1
   3,4-Dihydroxymandelaldehyde + NADH + H+ <=> 3,4-Dihydroxyphenylethyleneglycol + NAD  (cytosol)
   Genes: toc:Toce_0214

3. 3,4-Dihydroxy-L-Phenylalanine:Oxygen 4,5-Oxidoreductase (Recyclizing) (rxn01494_c), EC 1.13.11.-, 1.13.11.29
   L-Dopa + O2 => 4-(L-Alanin-3-yl)-2-hydroxy-cis,cis-muconate 6-semialdehyde + H+  (cytosol)
   Genes: vpr:Vpar_1712